Cysteine and methionine metabolism in Corynebacterium pseudotuberculosis 42/02-A
Subsystem of Path2Models BMID000000142096, a genome-scale metabolic model of Corynebacterium pseudotuberculosis 42/02-A. It holds 16 reactions and 14 genes.
The model assigns no subsystems; reactions are grouped by the KEGG pathway of their KEGG reaction, so a group may be only a fragment of its pathway. Arrows are two-way because the pipeline did not curate directions.

- H2O + L-cystathionine dizwitterion <-> homocysteine zwitterion + L-serine in the intracellular. L-serine hydro-lyase (adding homocysteine; L-cystathionine-forming) (EC 4.2.1.22), encoded by Cp4202_0613.
- L-methionine zwitterion + (6S)-5,6,7,8-tetrahydrofolate <-> homocysteine zwitterion + 5-methyltetrahydrofolate(2-) in the intracellular. 5-Methyltetrahydrofolate:L-homocysteine S-methyltransferase (EC 2.1.1.13, 2.1.1.14), encoded by Cp4202_1039.
- S-adenosyl-L-homocysteine + H2O <-> homocysteine zwitterion + adenosine in the intracellular. S-Adenosyl-L-homocysteine hydrolase (EC 3.3.1.1), encoded by Cp4202_0508.
- H(+) + S-adenosyl-L-homocysteine + L-methionine zwitterion <-> homocysteine zwitterion + S-adenosyl-L-methionine in the intracellular. S-Adenosyl-L-methionine:L-homocysteine S-methyltransferase (EC 2.1.1.-, 2.1.1.10), encoded by Cp4202_1039.
- H2O + ATP + L-methionine zwitterion <-> diphosphate(3-) + S-adenosyl-L-methionine + phosphate in the intracellular. ATP:L-methionine S-adenosyltransferase (EC 2.5.1.6), encoded by Cp4202_1113.
- homocysteine zwitterion + betaine <-> N,N-dimethylglycine zwitterion + L-methionine zwitterion in the intracellular. Trimethylaminoacetate:L-homosysteine S-methyltransferase (EC 2.1.1.5), encoded by Cp4202_1039.
- homocysteine zwitterion + 5-methyltetrahydropteroyltri-L-glutamate(4-) <-> tetrahydropteroyltri-L-glutamate(4-) + L-methionine zwitterion in the intracellular. 5-Methyltetrahydropteroyltri-L-glutamate:L-homocysteine S-methyltransferase (EC 2.1.1.14), encoded by Cp4202_1039.
- CoA + O-acetyl-L-serine zwitterion <-> acetyl-CoA(4-) + L-serine in the intracellular. acetyl-CoA:L-serine O-acetyltransferase (EC 2.3.1.30), encoded by Cp4202_1689.
- 2-aminoacrylic acid + H2O <-> L-serine in the intracellular. L-Serine hydro-lyase (EC 4.3.1.17), encoded by Cp4202_0363 or Cp4202_1149.
- ATP + L-aspartate(1-) <-> 4-phosphonato-L-aspartic acid(2-) + ADP in the intracellular. ATP:L-aspartate 4-phosphotransferase (EC 2.7.2.4), encoded by Cp4202_0167.
- H(+) + 4-phosphonato-L-aspartic acid(2-) + NADPH <-> L-aspartate 4-semialdehyde + NADP(+) + phosphate in the intracellular. L-Aspartate-4-semialdehyde:NADP+ oxidoreductase (phosphorylating) (EC 1.2.1.11), encoded by Cp4202_0169.
- H(+) + NADH(2-) + L-aspartate 4-semialdehyde <-> L-homoserine zwitterion + NAD(+) in the intracellular. L-Homoserine:NAD+ oxidoreductase (EC 1.1.1.3), encoded by Cp4202_0824.
- H(+) + L-aspartate 4-semialdehyde + NADPH <-> L-homoserine zwitterion + NADP(+) in the intracellular. L-homoserine:NADP+ oxidoreductase (EC 1.1.1.3), encoded by Cp4202_0824.
- H(+) + NADH(2-) + 3-mercaptopyruvate <-> NAD(+) + 3-Mercaptolactate in the intracellular. 3-Mercaptolactate:NAD+ oxidoreductase (EC 1.1.1.27), encoded by Cp4202_0300 or Cp4202_1985.
- acetate + L-cysteine zwitterion <-> O-acetyl-L-serine zwitterion + hydrogen sulfide in the intracellular. O3-acetyl-L-serine:hydrogen-sulfide 2-amino-2-carboxyethyltransferase (EC 2.5.1.47, 2.5.1.49, 2.5.1.65, 4.2.99.8), encoded by Cp4202_1688.
- pyruvate + trioxidosulfanidosulfate(1-) <-> 3-mercaptopyruvate + HSO(3)(-) in the intracellular. 3-Mercaptopyruvate:cyanide sulfurtransferase (EC 2.8.1.2), encoded by Cp4202_0472.